Biosynthesis of unsaturated fatty acids in Saccharophagus degradans (strain 2-40 / ATCC 43961 / DSM 17024)
Subsystem of Path2Models BMID000000141831, a genome-scale metabolic model of Saccharophagus degradans (strain 2-40 / ATCC 43961 / DSM 17024). It holds 12 reactions and 11 genes.
The model assigns no subsystems; reactions are grouped by the KEGG pathway of their KEGG reaction, so a group may be only a fragment of its pathway. Arrows are two-way because the pipeline did not curate directions.

1. R07764 (MNXR148_i), EC 4.2.1.134
   H2O + (2E)-Octadecenoyl-[acp] <-> 3-Hydroxyoctadecanoyl-[acp]  (intracellular)
   Genes: fabZ

2. R07763 (MNXR192_i), EC 1.1.1.100
   H(+) + 3-Oxostearoyl-[acp] + NADPH <-> 3-Hydroxyoctadecanoyl-[acp] + NADP(+)  (intracellular)
   Genes: fabG

3. R07759 (MNXR60504_i), EC 1.1.1.-, 1.1.1.211, 1.1.1.330
   H(+) + 3-oxooctadecanoyl-CoA(4-) + NADPH <-> 3-hydroxyoctadecanoyl-CoA(4-) + NADP(+)  (intracellular)
   Genes: fabG

4. R07762 (MNXR36453_i), EC 2.3.1.179, 2.3.1.199, 2.3.1.41
   CO(2) + 3-Oxostearoyl-[acp] + holo-[acyl-carrier protein] <-> carboxyacetyl-[acyl-carrier protein] + palmitoyl-[acyl-carrier protein]  (intracellular)
   Genes: fabF or fabB

5. R07951 (MNXR44311_i), EC 4.2.1.-
   H2O + (2E,6Z,9Z,12Z,15Z,18Z)-Tetracosahexa-2,6,9,12,15,18-enoyl-CoA <-> (6Z,9Z,12Z,15Z,18Z)-3-Hydroxytetracosapenta-6,9,12,15,18-enoyl-CoA  (intracellular)
   Genes: fadB

6. Palmitoyl-CoA hydrolase (MNXR1988_i), EC 3.1.2.2, 3.1.2.22
   H2O + palmitoyl-CoA <-> H(+) + palmitate + CoA  (intracellular)
   Genes: SDE_RS19630 or SDE_RS10515 or SDE_RS18015 or SDE_RS09910 or MetaCyc_GI2M_3808_MONOMER or MetaCyc_GI2M_2036_MONOMER

7. Stearoyl-CoA hydrolase (MNXR1990_i), EC 3.1.2.2, 3.1.2.20
   H2O + stearoyl-CoA(4-) <-> H(+) + CoA + stearate  (intracellular)
   Genes: SDE_RS10515 or SDE_RS18015

8. Oleoyl-CoA hydrolase (MNXR1991_i), EC 3.1.2.-, 3.1.2.2, 3.1.2.20
   H2O + oleoyl-CoA(4-) <-> H(+) + CoA + oleate  (intracellular)
   Genes: SDE_RS10515 or SDE_RS18015

9. R07935 (MNXR44302_i), EC 4.2.1.-, 4.2.1.74
   H2O + (2E,6Z,9Z,12Z,15Z,18Z,21Z)-Tetracosahepta-2,6,9,12,15,18,21-enoyl- CoA <-> (6Z,9Z,12Z,15Z,18Z,21Z)-3-Hydroxytetracosahexa-6,9,12,15,18,21- enoyl-CoA  (intracellular)
   Genes: fadB

10. Icosanoyl-CoA hydrolase (MNXR17903_i), EC 3.1.2.2
   H(+) + CoA + arachidate <-> icosanoyl-CoA(4-) + H2O  (intracellular)
   Genes: MetaCyc_GI2M_2036_MONOMER

11. R08179 (MNXR60682_i), EC 3.1.2.2
   H(+) + CoA + all-cis-5,8,11,14,17-icosapentaenoate <-> eicosapentaenoyl-CoA + H2O  (intracellular)
   Genes: MetaCyc_GI2M_2036_MONOMER

12. R08182 (MNXR60684_i), EC 3.1.2.2
   H(+) + CoA + all-cis-icosa-8,11,14-trienoate <-> dihomo γ-linolenoyl-CoA + H2O  (intracellular)
   Genes: MetaCyc_GI2M_2036_MONOMER